Biosynthesis of amino acids in an organism or community that the file does not name
Subsystem of model_Formicicum_model (pg42876/Formicicum_project), a genome-scale metabolic model of an organism or community that the file does not name. It holds 47 reactions and 57 genes.

- 2-Phospho-D-glycerate <=> Phosphoenolpyruvate + H2O in the cytoplasmic. 2-Phospho-D-glycerate <=> Phosphoenolpyruvate + H2O (EC 4.2.1.11), encoded by A994_05496 or A994_05866.
- L-Arogenate => L-Phenylalanine + CO2 + H2O in the cytoplasmic. L-Arogenate => L-Phenylalanine + H2O + CO2 (EC 4.2.1.51, 4.2.1.91), encoded by A994_00030.
- L-Phenylalanine + 2-Oxoglutarate <=> Phenylpyruvate + L-Glutamate in the cytoplasmic. L-Phenylalanine + 2-Oxoglutarate <=> Phenylpyruvate + L-Glutamate (EC 2.6.1.57, 2.6.1.5, 2.6.1.1, 2.6.1.9), encoded by A994_06171 or A994_10108 or A994_06186.
- Ammonia + ATP + L-Glutamate => L-Glutamine + ADP + Orthophosphate in the cytoplasmic. ATP + L-Glutamate + Ammonia => ADP + Orthophosphate + L-Glutamine (EC 6.3.1.2), encoded by A994_02540.
- NADP+ + 2 L-Glutamate <=> L-Glutamine + NADPH + 2-Oxoglutarate + H+ in the cytoplasmic. 2 L-Glutamate + NADP+ <=> L-Glutamine + 2-Oxoglutarate + NADPH + H+ (EC 1.4.1.13), encoded by A994_09251 or A994_08441 or A994_05285.
- N-Acetylornithine + 2-Oxoglutarate <=> N-Acetyl-L-glutamate 5-semialdehyde + L-Glutamate in the cytoplasmic. N-Acetylornithine + 2-Oxoglutarate <=> N-Acetyl-L-glutamate 5-semialdehyde + L-Glutamate (EC 2.6.1.11), encoded by A994_01440 or A994_05846.
- L-Aspartate + 2-Oxoglutarate <=> Oxaloacetate + L-Glutamate in the cytoplasmic. L-Aspartate + 2-Oxoglutarate <=> Oxaloacetate + L-Glutamate (EC 2.6.1.1), encoded by A994_06171.
- N-Acetylornithine + L-Glutamate <=> N-Acetyl-L-glutamate + L-Ornithine in the cytoplasmic. N-Acetylornithine + L-Glutamate <=> L-Ornithine + N-Acetyl-L-glutamate (EC 2.3.1.35), encoded by argJ [A994_03423].
- L-Ornithine => Ammonia + L-Proline in the cytoplasmic. L-Ornithine => L-Proline + Ammonia (EC 4.3.1.12), encoded by A994_01885.
- NADP+ + L-Proline <=> NADPH + (S)-1-Pyrroline-5-carboxylate + H+ in the cytoplasmic. L-Proline + NADP+ <=> (S)-1-Pyrroline-5-carboxylate + NADPH + H+ (EC 1.5.1.2), encoded by A994_00485.
- NAD+ + L-Proline <=> (S)-1-Pyrroline-5-carboxylate + NADH + H+ in the cytoplasmic. L-Proline + NAD+ <=> (S)-1-Pyrroline-5-carboxylate + NADH + H+ (EC 1.5.1.21, 1.5.1.49, 1.5.1.1), no gene assigned.
- N-Acetyl-L-glutamate + ATP <=> ADP + N-Acetyl-L-glutamate 5-phosphate in the cytoplasmic. ATP + N-Acetyl-L-glutamate <=> ADP + N-Acetyl-L-glutamate 5-phosphate (EC 2.7.2.8), encoded by A994_02993.
- NADP+ + N-Acetyl-L-glutamate 5-semialdehyde + Orthophosphate <=> NADPH + N-Acetyl-L-glutamate 5-phosphate + H+ in the cytoplasmic. N-Acetyl-L-glutamate 5-semialdehyde + Orthophosphate + NADP+ <=> N-Acetyl-L-glutamate 5-phosphate + NADPH + H+ (EC 1.2.1.38), encoded by argC [A994_02978].
- L-Glutamate + Acetyl-CoA => N-Acetyl-L-glutamate + CoA in the cytoplasmic. Acetyl-CoA + L-Glutamate => CoA + N-Acetyl-L-glutamate (EC 2.3.1.1), encoded by argJ [A994_03423].
- D-erythro-1-(Imidazol-4-yl)glycerol 3-phosphate + 1-(5'-Phosphoribosyl)-5-amino-4-imidazolecarboxamide + L-Glutamate => N-(5'-Phospho-D-1'-ribulosylformimino)-5-amino-1-(5''-phospho-D-ribosyl)-4-imidazolecarboxamide + L-Glutamine in the cytoplasmic. N-(5'-Phospho-D-1'-ribulosylformimino)-5-amino-1-(5''-phospho-D-ribosyl)-4-imidazolecarboxamide + L-Glutamine => D-erythro-1-(Imidazol-4-yl)glycerol 3-phosphate + 1-(5'-Phosphoribosyl)-5-amino-4-imidazolecarboxamide + L-Glutamate (EC 4.3.2.10), encoded by A994_01330 or A994_01955.
- Oxaloacetate + L-Arogenate <=> L-Aspartate + Prephenate in the cytoplasmic. Oxaloacetate + L-Arogenate <=> L-Aspartate + Prephenate (EC 2.6.1.57, 2.6.1.78), encoded by A994_06186.
- L-Aspartate + ATP <=> ADP + 4-Phospho-L-aspartate in the cytoplasmic. ATP + L-Aspartate <=> ADP + 4-Phospho-L-aspartate (EC 2.7.2.4), encoded by A994_11522.
- NADP+ + L-Aspartate 4-semialdehyde + Orthophosphate <=> NADPH + H+ + 4-Phospho-L-aspartate in the cytoplasmic. L-Aspartate 4-semialdehyde + Orthophosphate + NADP+ <=> 4-Phospho-L-aspartate + NADPH + H+ (EC 1.2.1.11), encoded by A994_11507.
- Prephenate => Phenylpyruvate + CO2 + H2O in the cytoplasmic. Prephenate => Phenylpyruvate + H2O + CO2 (EC 4.2.1.51, 4.2.1.91), encoded by A994_00030.
- Ammonia + CO2 + 2 ATP + H2O => 2 ADP + Orthophosphate + Carbamoyl phosphate in the cytoplasmic. 2 ATP + Ammonia + CO2 + H2O => 2 ADP + Orthophosphate + Carbamoyl phosphate (EC 6.3.4.16), encoded by A994_09733.
- L-Histidinol + 2 NAD+ + H2O <=> L-Histidine + 2 NADH + 2 H+ in the cytoplasmic. L-Histidinol + 2 NAD+ + H2O <=> L-Histidine + 2 NADH + 2 H+ (EC 1.1.1.23), encoded by hisD [A994_11152].
- 2,3,4,5-Tetrahydrodipicolinate + NAD+ + H2O <=> (2S,4S)-4-Hydroxy-2,3,4,5-tetrahydrodipicolinate + NADH + H+ in the cytoplasmic. 2,3,4,5-Tetrahydrodipicolinate + NAD+ + H2O <=> (2S,4S)-4-Hydroxy-2,3,4,5-tetrahydrodipicolinate + NADH + H+ (EC 1.17.1.8), encoded by A994_05826 or A994_11512.
- NADP+ + 2,3,4,5-Tetrahydrodipicolinate + H2O <=> (2S,4S)-4-Hydroxy-2,3,4,5-tetrahydrodipicolinate + NADPH + H+ in the cytoplasmic. 2,3,4,5-Tetrahydrodipicolinate + NADP+ + H2O <=> (2S,4S)-4-Hydroxy-2,3,4,5-tetrahydrodipicolinate + NADPH + H+ (EC 1.17.1.8), encoded by A994_05826 or A994_11512.
- beta-D-Fructose 1,6-bisphosphate <=> D-Glyceraldehyde 3-phosphate + Glycerone phosphate in the cytoplasmic. beta-D-Fructose 1,6-bisphosphate <=> Glycerone phosphate + D-Glyceraldehyde 3-phosphate (EC 4.1.2.13), encoded by A994_08496.
- D-Glyceraldehyde 3-phosphate <=> Glycerone phosphate in the cytoplasmic. D-Glyceraldehyde 3-phosphate <=> Glycerone phosphate (EC 5.3.1.1), encoded by A994_04310.
- D-Glyceraldehyde 3-phosphate + Orthophosphate + NAD+ <=> 3-Phospho-D-glyceroyl phosphate + NADH + H+ in the cytoplasmic. D-Glyceraldehyde 3-phosphate + Orthophosphate + NAD+ <=> 3-Phospho-D-glyceroyl phosphate + NADH + H+ (EC 1.2.1.59, 1.2.1.12), encoded by A994_05085.
- ATP + 3-Phospho-D-glycerate <=> 3-Phospho-D-glyceroyl phosphate + ADP in the cytoplasmic. ATP + 3-Phospho-D-glycerate <=> ADP + 3-Phospho-D-glyceroyl phosphate (EC 2.7.2.3), encoded by pgk [A994_04315].
- D-Glyceraldehyde 3-phosphate + NADP+ + Orthophosphate <=> 3-Phospho-D-glyceroyl phosphate + NADPH + H+ in the cytoplasmic. D-Glyceraldehyde 3-phosphate + Orthophosphate + NADP+ <=> 3-Phospho-D-glyceroyl phosphate + NADPH + H+ (EC 1.2.1.59, 1.2.1.13), encoded by A994_05085.
- L-Serine + Indoleglycerol phosphate <=> D-Glyceraldehyde 3-phosphate + L-Tryptophan + H2O in the cytoplasmic. L-Serine + Indoleglycerol phosphate <=> L-Tryptophan + D-Glyceraldehyde 3-phosphate + H2O (EC 4.2.1.20), encoded by trpA [A994_04715] or A994_01790 or A994_04720.
- L-Serine + Acetyl-CoA <=> O-Acetyl-L-serine + CoA in the cytoplasmic. L-Serine + Acetyl-CoA <=> O-Acetyl-L-serine + CoA (EC 2.3.1.30), encoded by A994_10569.
- O-Acetyl-L-serine + Hydrogen sulfide => L-Cysteine + Acetate in the cytoplasmic. O-Acetyl-L-serine + Hydrogen sulfide => L-Cysteine + Acetate (EC 2.5.1.65, 2.5.1.47), encoded by A994_10574.
- L-Cysteine + O-Succinyl-L-homoserine => L-Cystathionine + Succinate in the cytoplasmic. O-Succinyl-L-homoserine + L-Cysteine => L-Cystathionine + Succinate (EC 2.5.1.48), encoded by A994_10629.
- L-Cystathionine + H2O => Ammonia + L-Homocysteine + Pyruvate in the cytoplasmic. L-Cystathionine + H2O => L-Homocysteine + Ammonia + Pyruvate (EC 4.4.1.13), encoded by A994_10719.
- 2-Oxobutanoate + Pyruvate <=> (S)-2-Aceto-2-hydroxybutanoate + CO2 in the cytoplasmic. Pyruvate + 2-Oxobutanoate <=> (S)-2-Aceto-2-hydroxybutanoate + CO2 (EC 2.2.1.6), encoded by ilvH [A994_01655] or A994_01660 or A994_08291.
- L-Aspartate 4-semialdehyde + Pyruvate => (2S,4S)-4-Hydroxy-2,3,4,5-tetrahydrodipicolinate + H2O in the cytoplasmic. L-Aspartate 4-semialdehyde + Pyruvate => (2S,4S)-4-Hydroxy-2,3,4,5-tetrahydrodipicolinate + H2O (EC 4.3.3.7), encoded by A994_11517.
- 2 Pyruvate => (S)-2-Acetolactate + CO2 in the cytoplasmic. 2 Pyruvate => (S)-2-Acetolactate + CO2 (EC 2.2.1.6), encoded by A994_08291 or ilvH [A994_01655] or A994_01660.
- (S)-2-Acetolactate <=> 3-Hydroxy-3-methyl-2-oxobutanoic acid in the cytoplasmic. (S)-2-Acetolactate <=> 3-Hydroxy-3-methyl-2-oxobutanoic acid (EC 1.1.1.86, 5.4.99.3), encoded by A994_01650.
- NADP+ + (R)-2,3-Dihydroxy-3-methylbutanoate <=> NADPH + 3-Hydroxy-3-methyl-2-oxobutanoic acid + H+ in the cytoplasmic. (R)-2,3-Dihydroxy-3-methylbutanoate + NADP+ <=> 3-Hydroxy-3-methyl-2-oxobutanoic acid + NADPH + H+ (EC 1.1.1.86), encoded by A994_01650.
- ATP + HCO3- + Pyruvate => ADP + Orthophosphate + Oxaloacetate in the cytoplasmic. ATP + Pyruvate + HCO3- => ADP + Orthophosphate + Oxaloacetate (EC 6.4.1.1), encoded by A994_05711 or A994_06500.
- L-Homoserine + NADP+ <=> NADPH + L-Aspartate 4-semialdehyde + H+ in the cytoplasmic. L-Homoserine + NADP+ <=> L-Aspartate 4-semialdehyde + NADPH + H+ (EC 1.1.1.3), encoded by A994_00095 or A994_10539.
- L-Homoserine + NAD+ <=> L-Aspartate 4-semialdehyde + NADH + H+ in the cytoplasmic. L-Homoserine + NAD+ <=> L-Aspartate 4-semialdehyde + NADH + H+ (EC 1.1.1.3), encoded by A994_00095 or A994_10539.
- 2-Phospho-D-glycerate <=> 3-Phospho-D-glycerate in the cytoplasmic. 2-Phospho-D-glycerate <=> 3-Phospho-D-glycerate (EC 5.4.2.12, 5.4.2.11), encoded by A994_10534 or A994_10088.
- (2R,3S)-3-Isopropylmalate <=> alpha-Isopropylmalate in the cytoplasmic. (2R,3S)-3-Isopropylmalate <=> alpha-Isopropylmalate (EC 4.2.1.33), encoded by A994_04840 or leuD [A994_11752] or A994_01035 or A994_01040.
- D-Ribose 5-phosphate + ATP <=> AMP + 5-Phospho-alpha-D-ribose 1-diphosphate in the cytoplasmic. ATP + D-Ribose 5-phosphate <=> AMP + 5-Phospho-alpha-D-ribose 1-diphosphate (EC 2.7.6.1), encoded by A994_09648.
- D-Ribose 5-phosphate <=> D-Ribulose 5-phosphate in the cytoplasmic. D-Ribose 5-phosphate <=> D-Ribulose 5-phosphate (EC 5.3.1.6), encoded by A994_03148.
- D-Ribulose 5-phosphate + Formaldehyde <=> D-arabino-Hex-3-ulose 6-phosphate in the cytoplasmic. D-Ribulose 5-phosphate + Formaldehyde <=> D-arabino-Hex-3-ulose 6-phosphate (EC 4.1.2.43), encoded by A994_10173 or A994_01785.
- D-arabino-Hex-3-ulose 6-phosphate <=> beta-D-Fructose 6-phosphate in the cytoplasmic. D-arabino-Hex-3-ulose 6-phosphate <=> beta-D-Fructose 6-phosphate (EC 5.3.1.27), encoded by A994_08696 or A994_02305.

Genes: A994_05496, A994_05866, A994_02993, A994_00030, A994_09733, A994_08696, A994_02305, ilvH, A994_01660, A994_08291, A994_11517, A994_02540, hisD, A994_05826, A994_11512, pgk, A994_00485, A994_08496, A994_01440, A994_05846, A994_06171, A994_01885, A994_10173, A994_01785, A994_11522, argJ, A994_11507, A994_10569, A994_00095, A994_10539, argC, A994_01650, A994_10534, A994_10088, A994_10574, A994_06186, A994_05085, A994_01330, A994_01955, A994_04310, A994_09251, A994_08441, A994_05285, A994_04840, leuD, A994_01035, A994_01040, A994_10108, A994_10629, A994_05711, A994_06500, A994_09648, A994_03148, trpA, A994_01790, A994_04720, A994_10719